A KEGG organism pathway
Organism: Burkholderia sp. CCGE1001 (Prokaryotes > Bacteria > Betaproteobacteria > Burkholderia)
Derived from the reference map by orthology, which does not show that the pathway is active here.

## Interactions and regulation (reference wiring, genes placed by orthology)
* BC1001_2906 [acrA] group (BC1001_2906 [acrA], BC1001_3814 [acrA], BC1001_4414 [acrA], BC1001_5302 [acrA], BC1001_PA6523 [acrA]) binds BC1001_2905 [acrB] group (BC1001_2905 [acrB], BC1001_3815 [acrB], BC1001_4413 [acrB], BC1001_5301 [acrB], BC1001_5316 [acrB], BC1001_PA6524 [acrB]).
* The complex of BC1001_2906 [acrA] group + BC1001_2905 [acrB] group binds BC1001_2643 [tolC].
* BC1001_2152 [lpxA] activates KDO2-lipid A.

## Genes
* BC1001_1837: glycosyl transferase family 2 [K10012; EC 2.4.2.53]
* BC1001_1840: polysaccharide deacetylase [K13014; EC 3.5.1.-]
* BC1001_2865: cell wall hydrolase/autolysin [K01448; EC 3.5.1.28]
* BC1001_2540: protease Do [K04771; EC 3.4.21.107]
* BC1001_2913: protease Do [K04771; EC 3.4.21.107]
* BC1001_0199: DSBA oxidoreductase [K03673; EC 1.8.4.15]
* BC1001_2226: Peptidylprolyl isomerase [K03767; EC 5.2.1.8]
* BC1001_2906: efflux transporter, RND family, MFP subunit [K03585]
* BC1001_3814: efflux transporter, RND family, MFP subunit [K03585]
* BC1001_4414: efflux transporter, RND family, MFP subunit [K03585]
* BC1001_5302: efflux transporter, RND family, MFP subunit [K03585]
* BC1001_PA6523: Uncharacterized protein [K03585]
* BC1001_2905: transporter, hydrophobe/amphiphile efflux-1 (HAE1) family [K18138]
* BC1001_3815: transporter, hydrophobe/amphiphile efflux-1 (HAE1) family [K18138]
* BC1001_4413: acriflavin resistance protein [K18138]
* BC1001_5301: acriflavin resistance protein [K18138]
* BC1001_5316: transporter, hydrophobe/amphiphile efflux-1 (HAE1) family [K18138]
* BC1001_PA6524: RND multidrug efflux transporter/Acriflavin resistance protein [K18138]
* BC1001_2643: type I secretion outer membrane protein, TolC family [K12340]
* BC1001_2152: acyl-(acyl-carrier-protein)--UDP-N-acetylglucosamine O-acyltransferase [K00677; EC 2.3.1.129]
* BC1001_1542: hypothetical protein [K14205; EC 2.3.2.3]

This pathway is Cationic antimicrobial peptide (CAMP) resistance - Burkholderia sp. CCGE1001.
KEGG pathway bug01503
Class: Human Diseases > Drug resistance: antimicrobial
